Bquint_GEM (Emigarsan/Bartonella_analysis): Glycolysis / Gluconeogenesis
Organism: Bartonella quintana str. Toulouse
9 reactions and 10 genes.
The model file names no subsystems; reactions are grouped by the subsystem or pathway that their identifiers have in BiGG, VMH, KEGG or MetaCyc, so a group may be only a fragment of its pathway.

1. D-Glyceraldehyde-3-phosphate:NAD+ oxidoreductase(phosphorylating), EC 1.2.1.12, 1.2.1.59
   NAD + Phosphate + Glyceraldehyde3-phosphate <-> NADH + H+ + 1,3-Bisphospho-D-glycerate  (cytosol_0)
   Genes: 283165.10.peg.1437 or 283165.10.peg.1436

2. ATP:3-phospho-D-glycerate 1-phosphotransferase, EC 2.7.2.3
   ATP + 3-Phosphoglycerate <-> ADP + 1,3-Bisphospho-D-glycerate  (cytosol_0)
   Genes: 283165.10.peg.1435

3. D glyceraldehyde 3 phosphate aldose ketose isomerase, EC 5.3.1.1
   Glyceraldehyde3-phosphate <-> Glycerone-phosphate  (cytosol_0)
   Genes: 283165.10.peg.597

4. 2-Phospho-D-glycerate 2,3-phosphomutase, EC 5.4.2.1, 5.4.2.11, 5.4.2.12
   2-Phospho-D-glycerate <-> 3-Phosphoglycerate  (cytosol_0)
   Genes: 283165.10.peg.1152

5. 2 phospho D glycerate hydro lyase phosphoenolpyruvate forming, EC 4.2.1.11
   2-Phospho-D-glycerate <-> H2O + Phosphoenolpyruvate  (cytosol_0)
   Genes: 283165.10.peg.601

6. Acetate:CoA ligase (AMP-forming), EC 6.2.1.1
   ATP + CoA + Acetate <-> PPi + AMP + Acetyl-CoA + H+  (cytosol_0)
   Genes: 283165.10.peg.1475

7. acetyl-CoA:enzyme N6-(dihydrolipoyl)lysine S-acetyltransferase, EC 2.3.1.12
   Acetyl-CoA + Dihydrolipoamide <-> CoA + S-Acetyldihydrolipoamide  (cytosol_0)
   Genes: 283165.10.peg.606

8. 2-(alpha-Hydroxyethyl)thiamine diphosphate:lipoamide, EC 1.2.4.1
   Lipoamide + 2-Hydroxyethyl-ThPP <-> TPP + S-Acetyldihydrolipoamide  (cytosol_0)
   Genes: 283165.10.peg.604 and 283165.10.peg.605

9. pyruvate thiamin diphosphate acetaldehydetransferase decarboxylating, EC 1.2.4.1, 2.2.1.6, 4.1.1.1
   Pyruvate + TPP + H+ -> CO2 + 2-Hydroxyethyl-ThPP  (cytosol_0)
   Genes: 283165.10.peg.605 and 283165.10.peg.604